One subsystem of SRR9274862.asm1 (Gibbons-Lab/2021_microbiome_course_data), a genome-scale metabolic model of an organism or community that the file does not name: 13 reactions and 13 genes.
The model file names no subsystems; reactions are grouped by the subsystem or pathway that their identifiers have in BiGG, VMH, KEGG or MetaCyc, so a group may be only a fragment of its pathway.

1. Folate reductase, EC 1.5.1.3
   Folate + Nicotinamide adenine dinucleotide phosphate - reduced + H+ => 7,8-Dihydrofolate + Nicotinamide adenine dinucleotide phosphate  (cytosol)
   Genes: k141_83_18

2. Formate-tetrahydrofolate ligase, EC 6.3.4.3
   ATP + Formate + 5,6,7,8-Tetrahydrofolate => 10-Formyltetrahydrofolate + ADP + Phosphate  (cytosol)
   Genes: k141_34_46 or k141_78_73

3. Methenyltetrahydrofolate cyclohydrolase, EC 1.5.1.15, 3.5.4.9
   H2O + 5,10-Methenyltetrahydrofolate <=> 10-Formyltetrahydrofolate + H+  (cytosol)
   Genes: k141_34_46 or k141_78_73

4. Glycolaldehyde dehydrogenase, EC 1.2.1.21
   Glycolaldehyde + H2O + Nicotinamide adenine dinucleotide => Glycolate + 2 H+ + Nicotinamide adenine dinucleotide - reduced  (cytosol)
   Genes: k141_28_26

5. Glycine Cleavage System, EC 1.4.4.2, 1.8.1.4, 2.1.2.10
   Glycine + Nicotinamide adenine dinucleotide + 5,6,7,8-Tetrahydrofolate => CO2 + 5,10-Methylenetetrahydrofolate + Nicotinamide adenine dinucleotide - reduced + Ammonium  (cytosol)
   Genes: k141_25_13 or (k141_19_10 and k141_60_65) or (k141_25_13 and k141_60_65)

6. Methylenetetrahydrofolate dehydrogenase (NADP), EC 1.5.1.5
   5,10-Methylenetetrahydrofolate + Nicotinamide adenine dinucleotide phosphate <=> 5,10-Methenyltetrahydrofolate + Nicotinamide adenine dinucleotide phosphate - reduced  (cytosol)
   Genes: k141_34_46 or k141_78_73

7. Methenyltetrahydrofolate cyclohydrolase, EC 1.5.1.15, 3.5.4.9
   H2O + 5,10-Methenyltetrahydrofolate => 10-Formyltetrahydrofolate + H+  (cytosol)
   Genes: k141_34_46

8. Tetrahydrofolate aminomethyltransferase, EC 2.1.2.10
   H2O + 5,10-Methenyltetrahydrofolate => 5-Formyltetrahydrofolate + H+  (cytosol)
   Genes: k141_34_8

9. 5 formethyltetrahydrofolate cyclo ligase, EC 6.3.3.2
   5-Formyltetrahydrofolate + ATP => ADP + 5,10-Methenyltetrahydrofolate + Phosphate  (cytosol)
   Genes: k141_4_17

10. Methylenetetrahydrofolate dehydrogenase  NAD, EC 1.5.1.15
   5,10-Methylenetetrahydrofolate + Nicotinamide adenine dinucleotide => 5,10-Methenyltetrahydrofolate + Nicotinamide adenine dinucleotide - reduced  (cytosol)
   Genes: k141_34_46

11. 5 10 methylenetetrahydrofolatereductase  NADPH, EC 1.5.1.20
   2 H+ + 5,10-Methylenetetrahydrofolate + Nicotinamide adenine dinucleotide phosphate - reduced => 5-Methyltetrahydrofolate + Nicotinamide adenine dinucleotide phosphate  (cytosol)
   Genes: k141_13_7

12. 2-amino-4-hydroxy-6-hydroxymethyldihydropteridine diphosphokinase
   2 Amino 4 hydroxy 6 hydroxymethyl 7 8 dihydropteridine + ATP => 2 Amino 4 hydroxy 6 hydroxymethyl 7 8 dihydropteridine diphosphate + AMP + H+  (cytosol)
   Genes: k141_83_36 or k141_83_38

13. Dihydropteroate synthase, EC 2.5.1.15
   2 Amino 4 hydroxy 6 hydroxymethyl 7 8 dihydropteridine diphosphate + 4-Aminobenzoate => Dihydropteroate + Diphosphate  (cytosol)
   Genes: k141_83_37

Subsystem: Folate Metabolism